# Tryptophan metabolism - Streptococcus mutans UA159-FR
KEGG pathway smua00380
Organism: Streptococcus mutans UA159-FR (Prokaryotes > Bacteria > Bacilli > Streptococcus)
Derived from the reference map by orthology, which does not show that the pathway is active here.
Class: Metabolism > Amino acid metabolism

Reactions:
  (Indol-3-yl)acetamide => Indole-3-acetate. (Indol-3-yl)acetamide + H2O <=> Indole-3-acetate + Ammonia (R03096, EC 3.5.1.4). Catalysed by amidase: SMUFR_1066.
  2-Oxoadipate => Glutaryl-CoA. 2-Oxoadipate + CoA + NAD+ <=> Glutaryl-CoA + CO2 + NADH + H+ (R01933, EC 1.2.1.-). Catalysed by dihydrolipoyl dehydrogenase: pdhD (SMUFR_0107), SMUFR_1237.
